One subsystem of eco_can_v3 (matthewmoore1/Limonene-Project), a genome-scale metabolic model of Escherichia coli str. K-12 substr. MG1655: 218 reactions and 178 genes.
The model file names no subsystems; reactions are grouped by the subsystem or pathway that their identifiers have in BiGG, VMH, KEGG or MetaCyc, so a group may be only a fragment of its pathway.

1. acyl-carrier protein synthase, EC 2.7.8.7
   apoprotein + CoA -> acyl carrier protein + H+ + Adenosine 3',5'-bisphosphate  (cytoplasm)
   Genes: acpT or acpS

2. 4-amino-4-deoxychorismate synthase, EC 2.6.1.85
   chorismate + L-Glutamine -> 4-amino-4-deoxychorismate + L-Glutamate  (cytoplasm)
   Genes: pabA and pabB

3. 4-aminobenzoate synthase, EC 4.1.3.38
   4-amino-4-deoxychorismate -> 4-Aminobenzoate + H+ + Pyruvate  (cytoplasm)
   Genes: pabC

4. dihydropteroate synthase, EC 2.5.1.15
   4-Aminobenzoate + 6-hydroxymethyl-dihydropterin pyrophosphate -> Dihydropteroate + Diphosphate  (cytoplasm)
   Genes: folP

5. dihydrofolate synthase, EC 6.3.2.12, 6.3.2.17
   ATP + Dihydropteroate + L-Glutamate -> ADP + 7,8-Dihydrofolate + H+ + Phosphate  (cytoplasm)
   Genes: folC

6. dihydrofolate reductase, EC 1.5.1.3
   7,8-Dihydrofolate + H+ + NADPH <-> NADP+ + 5,6,7,8-Tetrahydrofolate  (cytoplasm)
   Genes: folM or folA

7. 1-deoxy-D-xylulose 5-phosphate synthase, EC 2.2.1.7
   Glyceraldehyde 3-phosphate + H+ + Pyruvate -> CO2 + 1-deoxy-D-xylulose 5-phosphate  (cytoplasm)
   Genes: dxs

8. 1-deoxy-D-xylulose reductoisomerase, EC 1.1.1.267
   1-deoxy-D-xylulose 5-phosphate + H+ + NADPH -> 2-C-methyl-D-erythritol 4-phosphate + NADP+  (cytoplasm)
   Genes: dxr

9. 2-C-methyl-D-erythritol 4-phosphate cytidylyltransferase, EC 2.7.7.60
   2-C-methyl-D-erythritol 4-phosphate + CTP + H+ -> 4-(cytidine 5'-diphospho)-2-C-methyl-D-erythritol + Diphosphate  (cytoplasm)
   Genes: ispD

10. 4-(cytidine 5'-diphospho)-2-C-methyl-D-erythritol kinase, EC 2.7.1.148
   4-(cytidine 5'-diphospho)-2-C-methyl-D-erythritol + ATP -> 2-phospho-4-(cytidine 5'-diphospho)-2-C-methyl-D-erythritol + ADP + H+  (cytoplasm)
   Genes: ispE

11. 2-C-methyl-D-erythritol 2,4-cyclodiphosphate synthase, EC 4.6.1.12
   2-phospho-4-(cytidine 5'-diphospho)-2-C-methyl-D-erythritol -> 2-C-methyl-D-erythritol 2,4-cyclodiphosphate + CMP  (cytoplasm)
   Genes: ispF

12. 2C-methyl-D-erythritol 2,4 cyclodiphosphate dehydratase
   2-C-methyl-D-erythritol 2,4-cyclodiphosphate + 2 Flavodoxin reduced + H+ -> 2 flavodoxin semi oxidized + 1-hydroxy-2-methyl-2-(E)-butenyl 4-diphosphate + H2O  (cytoplasm)
   Genes: (fldB and ispG) or (fldA and ispG)

13. 1-hydroxy-2-methyl-2-(E)-butenyl 4-diphosphate reductase (dmpp), EC 1.17.1.2
   1-hydroxy-2-methyl-2-(E)-butenyl 4-diphosphate + H+ + NADH -> Dimethylallyl diphosphate + H2O + NAD+  (cytoplasm)
   Genes: ispH

14. dimethylallyltranstransferase, EC 2.5.1.1
   Dimethylallyl diphosphate + Isopentenyl diphosphate -> Geranyl diphosphate + Diphosphate  (cytoplasm)
   Genes: ispA

15. geranyltranstransferase, EC 2.5.1.10
   Geranyl diphosphate + Isopentenyl diphosphate -> Farnesyl diphosphate + Diphosphate  (cytoplasm)
   Genes: ispA

16. Heme O synthase, EC 2.5.1.-
   Farnesyl diphosphate + H2O + Protoheme -> Heme O + Diphosphate  (cytoplasm)
   Genes: cyoE

17. Octaprenyl pyrophosphate synthase, EC 2.5.1.90
   Farnesyl diphosphate + 5 Isopentenyl diphosphate -> all-trans-Octaprenyl diphosphate + 5 Diphosphate  (cytoplasm)
   Genes: ispB

18. 1,4-dihydroxy-2-naphthoate octaprenyltransferase, EC 2.5.1.74
   1,4-Dihydroxy-2-naphthoate + H+ + all-trans-Octaprenyl diphosphate -> 2-Demethylmenaquinol 8 + CO2 + Diphosphate  (cytoplasm)
   Genes: menA

19. S-adenosylmethione:2-demthylmenaquinole methyltransferase (menaquinone 8), EC 2.1.1.163
   2-Demethylmenaquinol 8 + S-Adenosyl-L-methionine -> S-Adenosyl-L-homocysteine + H+ + Menaquinol 8  (cytoplasm)
   Genes: ubiE

20. Hydroxybenzoate octaprenyltransferase, EC 2.5.1.39
   4-Hydroxybenzoate + all-trans-Octaprenyl diphosphate -> 3-Octaprenyl-4-hydroxybenzoate + Diphosphate  (cytoplasm)
   Genes: ubiA

21. Octaprenyl-hydroxybenzoate decarboxylase, EC 4.1.1.98
   3-Octaprenyl-4-hydroxybenzoate + H+ -> 2-Octaprenylphenol + CO2  (cytoplasm)
   Genes: ubiD and ubiX

22. 2-Octaprenylphenol hydroxylase
   2-Octaprenylphenol + 0.5 O2 -> 2-Octaprenyl-6-hydroxyphenol  (cytoplasm)
   Genes: ubiB

23. 2-octaprenyl-6-hydroxyphenol methylase, EC 2.1.1.222
   2-Octaprenyl-6-hydroxyphenol + S-Adenosyl-L-methionine -> 2-Octaprenyl-6-methoxyphenol + S-Adenosyl-L-homocysteine + H+  (cytoplasm)
   Genes: ubiG

24. 2-octaprenyl-6-methoxyphenol hydroxylase
   2-Octaprenyl-6-methoxyphenol + 0.5 O2 -> 2-Octaprenyl-6-methoxy-1,4-benzoquinol  (cytoplasm)
   Genes: ubiH

25. 2-Octaprenyl-6-methoxy-benzoquinol methylase, EC 2.1.1.201
   2-Octaprenyl-6-methoxy-1,4-benzoquinol + S-Adenosyl-L-methionine -> 2-Octaprenyl-3-methyl-6-methoxy- 1,4-benzoquinol + S-Adenosyl-L-homocysteine + H+  (cytoplasm)
   Genes: ubiE

26. 2-Octaprenyl-3-methyl-6-methoxy-1,4-benzoquinol hydroxylase
   2-Octaprenyl-3-methyl-6-methoxy- 1,4-benzoquinol + 0.5 O2 -> 2-Octaprenyl-3-methyl-5-hydroxy-6-methoxy-1,4-benzoquinol  (cytoplasm)
   Genes: ubiF

27. 3-Dimethylubiquinonol 3-methyltransferase, EC 2.1.1.64
   2-Octaprenyl-3-methyl-5-hydroxy-6-methoxy-1,4-benzoquinol + S-Adenosyl-L-methionine -> S-Adenosyl-L-homocysteine + H+ + Ubiquinol-8  (cytoplasm)
   Genes: ubiG

28. 2-Octaprenyl-3-methyl-6-methoxy-1,4-benzoquinol hydroxylase (anaerobic)
   2-Octaprenyl-3-methyl-6-methoxy- 1,4-benzoquinol + 2 ATP + 3 H2O + NAD+ -> 2-Octaprenyl-3-methyl-5-hydroxy-6-methoxy-1,4-benzoquinol + 2 ADP + 3 H+ + NADH + 2 Phosphate  (cytoplasm)

29. 2-octaprenyl-6-methoxyphenol hydroxylase (anaerobic)
   2-Octaprenyl-6-methoxyphenol + 2 ATP + 3 H2O + NAD+ -> 2-Octaprenyl-6-methoxy-1,4-benzoquinol + 2 ADP + 3 H+ + NADH + 2 Phosphate  (cytoplasm)

30. 2-Octaprenylphenol hydroxylase (anaerobic)
   2-Octaprenylphenol + 2 ATP + 3 H2O + NAD+ -> 2-Octaprenyl-6-hydroxyphenol + 2 ADP + 3 H+ + NADH + 2 Phosphate  (cytoplasm)

31. Undecaprenyl diphosphate synthase, EC 2.5.1, 2.5.1.31, 2.5.1.
   Farnesyl diphosphate + 8 Isopentenyl diphosphate -> 8 Diphosphate + Undecaprenyl diphosphate  (cytoplasm)
   Genes: ispU

32. isopentenyl-diphosphate D-isomerase, EC 5.3.3.2
   Isopentenyl diphosphate <-> Dimethylallyl diphosphate  (cytoplasm)
   Genes: idi

33. 1-hydroxy-2-methyl-2-(E)-butenyl 4-diphosphate reductase (ipdp), EC 1.17.1.2
   1-hydroxy-2-methyl-2-(E)-butenyl 4-diphosphate + H+ + NADH -> H2O + Isopentenyl diphosphate + NAD+  (cytoplasm)
   Genes: ispH

34. Pyridoxine 5'-phosphate synthase
   1-deoxy-D-xylulose 5-phosphate + NAD+ + O-Phospho-4-hydroxy-L-threonine -> CO2 + 2 H2O + H+ + NADH + Pyridoxine 5'-phosphate + Phosphate  (cytoplasm)
   Genes: pdxA and pdxJ

35. pyridoxine 5'-phosphate oxidase (anaerboic
   NAD+ + Pyridoxine 5'-phosphate -> H+ + NADH + Pyridoxal 5'-phosphate  (cytoplasm)

36. D-alanine transaminase
   D-Alanine + Pyridoxal 5'-phosphate -> Pyridoxamine 5'-phosphate + Pyruvate  (cytoplasm)
   Genes: glyA or ltaE

37. hypothetical enyme, EC 3.1.3.74
   H2O + Pyridoxamine 5'-phosphate -> Phosphate + Pyridoxamine  (cytoplasm)

38. pyridoxamine kinase, EC 2.7.1.35
   ATP + Pyridoxamine -> ADP + H+ + Pyridoxamine 5'-phosphate  (cytoplasm)
   Genes: pdxK

39. pyridoxamine 5'-phosphate oxidase, EC 1.4.3.5
   H2O + O2 + Pyridoxamine 5'-phosphate -> Hydrogen peroxide + Ammonium + Pyridoxal 5'-phosphate  (cytoplasm)
   Genes: pdxH

40. alanine transaminase
   L-Alanine + Pyridoxal 5'-phosphate -> Pyridoxamine 5'-phosphate + Pyruvate  (cytoplasm)
   Genes: ltaE or glyA

41. Pyridoxal 5-phosphate phosphatase, EC 3.1.3.74
   H2O + Pyridoxal 5'-phosphate -> Phosphate + Pyridoxal  (cytoplasm)
   Genes: cof or yigL or ybhA

42. pyridoxal kinase, EC 2.7.1.35
   ATP + Pyridoxal -> ADP + H+ + Pyridoxal 5'-phosphate  (cytoplasm)
   Genes: pdxY or pdxK

43. pyridoxine 5'-phosphate oxidase, EC 1.4.3.5
   O2 + Pyridoxine 5'-phosphate -> Hydrogen peroxide + Pyridoxal 5'-phosphate  (cytoplasm)
   Genes: pdxH

44. Pyridoxine 5-phosphate phosphatase, EC 3.1.3.74
   H2O + Pyridoxine 5'-phosphate -> Phosphate + Pyridoxine  (cytoplasm)
   Genes: ybhA

45. pyridoxine kinase, EC 2.7.1.35
   ATP + Pyridoxine -> ADP + H+ + Pyridoxine 5'-phosphate  (cytoplasm)
   Genes: pdxK

46. thiazole phosphate synthesis
   ATP + dehydroglycine + 1-deoxy-D-xylulose 5-phosphate + H+ + IscS with bound sulfur + NADPH -> 4-Methyl-5-(2-phosphoethyl)-thiazole + AMP + CO2 + 2 H2O + IscS sulfur acceptor protein + NADP+ + Diphosphate  (cytoplasm)
   Genes: iscS and thiF and thiH and thiI and thiS

47. thiamine-phosphate diphosphorylase, EC 2.5.1.3
   2-Methyl-4-amino-5-hydroxymethylpyrimidine diphosphate + 4-Methyl-5-(2-phosphoethyl)-thiazole + H+ -> Diphosphate + Thiamin monophosphate  (cytoplasm)
   Genes: thiE

48. thiamine-phosphate kinase, EC 2.7.4.16
   ATP + Thiamin monophosphate -> ADP + Thiamine diphosphate  (cytoplasm)
   Genes: thiL

49. thiamin pyrophosphatase, EC 3.6.1, 3.6.1.-, 3.6.1.15
   H2O + Thiamine diphosphate -> H+ + Phosphate + Thiamin monophosphate  (cytoplasm)
   Genes: nudJ

50. ThDP adenylyl transferase, EC 2.7.7
   ADP + H+ + Thiamine diphosphate -> adenosine thiamine triphosphate + Phosphate  (cytoplasm)

51. ISC Cysteine desulfuration
   L-Cysteine + IscS sulfur acceptor protein -> L-Alanine + IscS with bound sulfur  (cytoplasm)
   Genes: iscS

52. 8-amino-7-oxononanoate synthase, EC 2.3.1.47
   L-Alanine + Pimeloyl-[acyl-carrier protein] -> 8-Amino-7-oxononanoate + acyl carrier protein + CO2  (cytoplasm)
   Genes: bioF

53. adenosylmethionine-8-amino-7-oxononanoate transaminase, EC 2.6.1.62
   8-Amino-7-oxononanoate + S-Adenosyl-L-methionine <-> S-Adenosyl-4-methylthio-2-oxobutanoate + 7,8-Diaminononanoate  (cytoplasm)
   Genes: bioA

54. dethiobiotin synthase, EC 6.3.3.3
   ATP + CO2 + 7,8-Diaminononanoate -> ADP + Dethiobiotin + 3 H+ + Phosphate  (cytoplasm)
   Genes: bioD

55. Biotin synthase
   [2Fe-2S] iron-sulfur cluster + S-Adenosyl-L-methionine + Dethiobiotin -> [2Fe-1S] desulfurated iron-sulfur cluster + Biotin + 5'-Deoxyadenosine + H+ + L-Methionine  (cytoplasm)
   Genes: bioB

56. ISC [2Fe-2S] regeneration
   [2Fe-1S] desulfurated iron-sulfur cluster + IscS with bound sulfur + IscU scaffold protein -> 4 H+ + IscS sulfur acceptor protein + IscU with bound [2Fe-2S] cluster  (cytoplasm)
   Genes: iscS and iscU

57. ISC [2Fe-2S] Synthesis II
   FADH2 + 2 Fe2+ + 2 IscS with bound sulfur + IscU with bound [2Fe-2S] cluster -> FAD + 6 H+ + 2 IscS sulfur acceptor protein + IscU with two bound [2Fe-2S] clusters  (cytoplasm)
   Genes: cyaY and iscS and iscU

58. ISC [4Fe-4S] Reduction
   FADH2 + 2 H+ + IscU with two bound [2Fe-2S] clusters -> FAD + IscU with bound [4Fe-4S] cluster  (cytoplasm)
   Genes: iscU

59. ISC [4Fe-4S] Transfer
   4 H+ + IscU with bound [4Fe-4S] cluster -> [4Fe-4S] iron-sulfur cluster + IscU scaffold protein  (cytoplasm)
   Genes: iscA and iscU

60. iron-sulfur cluster damage (peroxide, spontaneous)
   2 [4Fe-4S] iron-sulfur cluster + Hydrogen peroxide + 2 H+ -> 2 [3Fe-4S] damaged iron-sulfur cluster + 2 Fe3+ + 2 H2O  (cytoplasm)
   Genes: none (spontaneous)

61. iron-sulfur cluster repair
   [3Fe-4S] damaged iron-sulfur cluster + Fe2+ -> [4Fe-4S] iron-sulfur cluster  (cytoplasm)
   Genes: ytfE

62. iron-sulfur cluster damage (nitrous oxide, spontaneous)
   2 [4Fe-4S] iron-sulfur cluster + 2 H+ + 2 Nitric oxide -> 2 [3Fe-4S] damaged iron-sulfur cluster + 2 Fe3+ + H2O + Nitrous oxide  (cytoplasm)
   Genes: none (spontaneous)

63. Fe(III) reduction
   FADH2 + 2 Fe3+ -> FAD + 2 Fe2+ + 2 H+  (cytoplasm)
   Genes: fre

64. Ferrochelatase, EC 4.99.1.1
   Fe2+ + Protoporphyrin -> 2 H+ + Protoheme  (cytoplasm)
   Genes: hemH

65. ISC [2Fe-2S] Synthesis
   FADH2 + 2 Fe2+ + 2 IscS with bound sulfur + IscU scaffold protein -> FAD + 6 H+ + 2 IscS sulfur acceptor protein + IscU with bound [2Fe-2S] cluster  (cytoplasm)
   Genes: cyaY and iscS and iscU

66. ISC [2Fe-2S] Transfer
   4 H+ + IscU with bound [2Fe-2S] cluster -> [2Fe-2S] iron-sulfur cluster + IscU scaffold protein  (cytoplasm)
   Genes: iscA and iscU

67. SUF [2Fe-2S] Synthesis
   ATP + FADH2 + 2 Fe2+ + H2O + SufBCD scaffold complex + 2 SufSE with bound sulfur -> ADP + FAD + 7 H+ + Phosphate + SufBCD with bound [2Fe-2S] cluster + 2 SufSE sulfur acceptor complex  (cytoplasm)
   Genes: cyaY and sufB and sufC and sufD and sufE and sufS

68. SUF [2Fe-2S] Synthesis II
   ATP + FADH2 + 2 Fe2+ + H2O + SufBCD with bound [2Fe-2S] cluster + 2 SufSE with bound sulfur -> ADP + FAD + 7 H+ + Phosphate + SufBCD with two bound [2Fe-2S] clusters + 2 SufSE sulfur acceptor complex  (cytoplasm)
   Genes: cyaY and sufB and sufC and sufD and sufE and sufS

69. SUF [4Fe-4S] Reduction
   FADH2 + 2 H+ + SufBCD with two bound [2Fe-2S] clusters -> FAD + SufBCD with bound [4Fe-4S] cluster  (cytoplasm)
   Genes: sufB and sufC and sufD

70. SUF [4Fe-4S] Transfer
   4 H+ + SufBCD with bound [4Fe-4S] cluster -> [4Fe-4S] iron-sulfur cluster + SufBCD scaffold complex  (cytoplasm)
   Genes: sufA and sufB and sufC and sufD

71. Lipoate synthase
   [4Fe-4S] iron-sulfur cluster + 2 S-Adenosyl-L-methionine + H+ + NAD+ + octanoate (protein bound) -> [2Fe-2S] iron-sulfur cluster + 2 5'-Deoxyadenosine + 2 Fe2+ + lipoate (protein bound) + 2 L-Methionine + NADH  (cytoplasm)
   Genes: lipA

72. 5'-deoxyadenosine nuclosidase
   5'-Deoxyadenosine + H2O -> 5'-deoxyribose + Adenine  (cytoplasm)
   Genes: mtn

73. sirohydrochlorin ferrochelatase, EC 4.99.1.4
   Fe2+ + sirohydrochlorin -> 3 H+ + Siroheme  (cytoplasm)
   Genes: cysG

74. SUF [2Fe-2S] regeneration
   [2Fe-1S] desulfurated iron-sulfur cluster + ATP + H2O + SufBCD scaffold complex + SufSE with bound sulfur -> ADP + 5 H+ + Phosphate + SufBCD with bound [2Fe-2S] cluster + SufSE sulfur acceptor complex  (cytoplasm)
   Genes: sufB and sufC and sufD and sufE and sufS

75. SUF [2Fe-2S] Transfer
   4 H+ + SufBCD with bound [2Fe-2S] cluster -> [2Fe-2S] iron-sulfur cluster + SufBCD scaffold complex  (cytoplasm)
   Genes: sufA and sufB and sufC and sufD

76. SUF Cysteine desulfuration
   L-Cysteine + SufSE sulfur acceptor complex -> L-Alanine + SufSE with bound sulfur  (cytoplasm)
   Genes: sufE and sufS

77. MoaD sulfuration (nadh, assumed)
   IscS with bound sulfur + MoaD Protein with bound AMP + NADH -> AMP + IscS sulfur acceptor protein + MoaD Protein with thiocarboxylate + NAD+  (cytoplasm)
   Genes: iscS and moaD

78. molybdopterin synthase
   cyclic pyranopterin monophosphate + Cu2+ + 2 MoaD Protein with thiocarboxylate -> 5 H+ + 2 MoaD Protein with carboxylate + molybdopterin  (cytoplasm)
   Genes: moaD and moaE

79. molybdopterin synthase sulfurylase
   ATP + H+ + MoaD Protein with carboxylate -> MoaD Protein with bound AMP + Diphosphate  (cytoplasm)
   Genes: moeB

80. molybdopterin adenylyltransferase, EC 2.7.7.75
   ATP + H+ + molybdopterin -> adenylated molybdopterin + Diphosphate  (cytoplasm)
   Genes: mog

81. bis-molybdenum cofactor synthase
   molybdenum cofactor + adenylated molybdopterin -> AMP + bis-molybdenum cofactor + Cu2+  (cytoplasm)
   Genes: moeA

82. bis-molybdopterin guanine dinucleotide synthase (single GDP)
   bis-molybdenum cofactor + GTP + H+ -> bis-molybdopterin mono-guanine dinucleotide + Diphosphate  (cytoplasm)
   Genes: mobA or (mobA and mobB)

83. bis-molybdopterin guanine dinucleotide synthase
   bis-molybdopterin mono-guanine dinucleotide + GTP + H+ -> bis-molybdopterin guanine dinucleotide + Diphosphate  (cytoplasm)
   Genes: mobA or (mobA and mobB)

84. tungsten bispterin cofactor synthase
   adenylated molybdopterin + tungsten binding cofactor -> AMP + tungsten bispterin cofactor + Cu2+  (cytoplasm)
   Genes: moeA

85. tungsten bispterin guanine dinucleotide synthase (single GDP)
   tungsten bispterin cofactor + GTP + H+ -> tungsten bispterin cofactor mono-guanine dinucleotide + Diphosphate  (cytoplasm)
   Genes: mobA or (mobA and mobB)

86. tungsten bispterin guanine dinucleotide synthase
   tungsten bispterin cofactor mono-guanine dinucleotide + GTP + H+ -> tungsten bispterin cofactor guanine dinucleotide + Diphosphate  (cytoplasm)
   Genes: mobA or (mobA and mobB)

87. molybdenum cofactor synthase
   2 H+ + Molybdate + adenylated molybdopterin -> AMP + Cu2+ + H2O + molybdenum cofactor  (cytoplasm)
   Genes: moeA

88. molybdopterin cytidine dinucleotide synthase
   CTP + H+ + molybdenum cofactor -> molybdopterin cytosine dinucleotide + Diphosphate  (cytoplasm)
   Genes: mocA

89. molybdopterin guanine dinucleotide synthase
   GTP + H+ + molybdenum cofactor -> molybdopterin guanine dinucleotide + Diphosphate  (cytoplasm)
   Genes: mobA or (mobA and mobB)

90. tungsten pterin cofactor synthase
   2 H+ + adenylated molybdopterin + tungstate -> AMP + Cu2+ + H2O + tungsten binding cofactor  (cytoplasm)
   Genes: moeA

91. gamma-glutamylcysteine synthetase, EC 6.3.2.2
   ATP + L-Cysteine + L-Glutamate -> ADP + gamma-L-Glutamyl-L-cysteine + H+ + Phosphate  (cytoplasm)
   Genes: gshA

92. glutathione synthetase, EC 6.3.2.3
   ATP + gamma-L-Glutamyl-L-cysteine + Glycine -> ADP + Reduced glutathione + H+ + Phosphate  (cytoplasm)
   Genes: gshB

93. formaldehyde glutathione ligase (spontaneous), EC 4.4.1.22
   Formaldehyde + Reduced glutathione <-> hydroxymethylglutathione  (cytoplasm)
   Genes: none (spontaneous)

94. formaldehyde dehydrogenase, EC 1.1.1, 1.1.1.284
   hydroxymethylglutathione + NAD+ <-> S-Formylglutathione + H+ + NADH  (cytoplasm)
   Genes: frmA

95. S-Formylglutathione hydralase, EC 3.1.2.12
   S-Formylglutathione + H2O -> Formate + Reduced glutathione + H+  (cytoplasm)
   Genes: yeiG or frmB

96. glutathione oxidoreductase, EC 1.8.1.7
   Oxidized glutathione + H+ + NADPH <-> 2 Reduced glutathione + NADP+  (cytoplasm)
   Genes: gor

97. Glutamyl-tRNA synthetase, EC 6.1.1, 6.1.1.17, 6.1.1.24
   ATP + L-Glutamate + tRNA (Glu) -> AMP + L-Glutamyl-tRNA(Glu) + Diphosphate  (cytoplasm)
   Genes: gltX

98. glutamyl-tRNA reductase, EC 1.2.1.70
   L-Glutamyl-tRNA(Glu) + H+ + NADPH -> L-Glutamate 1-semialdehyde + NADP+ + tRNA (Glu)  (cytoplasm)
   Genes: hemA

99. glutamate-1-semialdehyde aminotransferase, EC 5.4.3.8
   L-Glutamate 1-semialdehyde <-> 5-Amino-4-oxopentanoate  (cytoplasm)
   Genes: hemL

100. porphobilinogen synthase, EC 4.2.1.24
   2 5-Amino-4-oxopentanoate -> 2 H2O + H+ + Porphobilinogen  (cytoplasm)
   Genes: hemB

101. hydroxymethylbilane synthase, EC 2.5.1.61, 4.3.1.8
   H2O + 4 Porphobilinogen -> Hydroxymethylbilane + 4 Ammonium  (cytoplasm)
   Genes: hemC

102. uroporphyrinogen-III synthase, EC 4.2.1.75
   Hydroxymethylbilane -> H2O + Uroporphyrinogen III  (cytoplasm)
   Genes: hemD

103. uroporphyrinogen methyltransferase, EC 2.1.1.107
   2 S-Adenosyl-L-methionine + Uroporphyrinogen III -> 2 S-Adenosyl-L-homocysteine + dihydrosirohydrochlorin + H+  (cytoplasm)
   Genes: hemX or cysG

104. sirohydrochlorin dehydrogenase (NAD), EC 1.3.1.76
   dihydrosirohydrochlorin + NAD+ -> H+ + NADH + sirohydrochlorin  (cytoplasm)
   Genes: cysG

105. uroporphyrinogen decarboxylase (uroporphyrinogen III), EC 4.1.1.37
   4 H+ + Uroporphyrinogen III -> 4 CO2 + Coproporphyrinogen III  (cytoplasm)
   Genes: hemE

106. coproporphyrinogen oxidase (O2 required), EC 1.3.3.3
   Coproporphyrinogen III + 2 H+ + O2 -> 2 CO2 + 2 H2O + Protoporphyrinogen IX  (cytoplasm)
   Genes: hemF

107. protoporphyrinogen oxidase (aerobic), EC 1.3.3.4
   1.5 O2 + Protoporphyrinogen IX -> 3 H2O + Protoporphyrin  (cytoplasm)
   Genes: hemG

108. protoporphyrinogen oxidase (anaerobic), EC 1.3.3.4
   3 Fumarate + Protoporphyrinogen IX -> Protoporphyrin + 3 Succinate  (cytoplasm)
   Genes: hemG

109. Oxygen Independent coproporphyrinogen-III oxidase, EC 1.3.98.3, 1.3.99.22
   2 S-Adenosyl-L-methionine + Coproporphyrinogen III -> 2 CO2 + 2 5'-Deoxyadenosine + 2 L-Methionine + Protoporphyrinogen IX  (cytoplasm)
   Genes: hemN

110. O-Phospho-4-hydroxy-L-threonine:2-oxoglutarate aminotransferase, EC 2.6.1.52
   L-Glutamate + 2-Oxo-3-hydroxy-4-phosphobutanoate <-> 2-Oxoglutarate + O-Phospho-4-hydroxy-L-threonine  (cytoplasm)
   Genes: serC

111. 2-succinyl-5-enolpyruvyl-6-hydroxy-3-cyclohexene-1-carboxylate synthase, EC 2.2.1.9
   2-Oxoglutarate + H+ + Isochorismate -> 2-succinyl-5-enolpyruvyl-6-hydroxy-3-cyclohexene-1-carboxylate + CO2  (cytoplasm)
   Genes: menD

112. 2-succinyl-6-hydroxy-2,4-cyclohexadiene 1-carboxylate synthase, EC 4.2.99.20
   2-succinyl-5-enolpyruvyl-6-hydroxy-3-cyclohexene-1-carboxylate -> 2-Succinyl-6-hydroxy-2,4-cyclohexadiene-1-carboxylate + Pyruvate  (cytoplasm)
   Genes: menH

113. O-succinylbenzoate-CoA synthase, EC 4.2.1.113
   2-Succinyl-6-hydroxy-2,4-cyclohexadiene-1-carboxylate -> H2O + o-Succinylbenzoate  (cytoplasm)
   Genes: menC

114. o-succinylbenzoate-CoA ligase, EC 6.2.1.26
   ATP + CoA + o-Succinylbenzoate -> AMP + Diphosphate + O-Succinylbenzoyl-CoA  (cytoplasm)
   Genes: menE

115. 1,4-dihydroxy-2-napthoyl-CoA synthase
   H+ + O-Succinylbenzoyl-CoA -> 1,4-dihydroxy-2-napthoyl-CoA + H2O  (cytoplasm)
   Genes: menB

116. 1,4-dihydroxy-2-napthoyl-CoA thioesterase
   1,4-dihydroxy-2-napthoyl-CoA + H2O -> CoA + 1,4-Dihydroxy-2-naphthoate + H+  (cytoplasm)
   Genes: ybgC

117. 4-Hydroxy-L-threonine synthase, EC 4.2.3, 4.2.3.1
   H2O + O-Phospho-4-hydroxy-L-threonine -> 4-Hydroxy-L-threonine + Phosphate  (cytoplasm)
   Genes: thrC

118. 4-amino-2-methyl-5-phosphomethylpyrimidine synthetase
   5-amino-1-(5-phospho-D-ribosyl)imidazole + H2O + NAD+ -> 4-Amino-2-methyl-5-phosphomethylpyrimidine + 2 Formate + 3 H+ + NADH  (cytoplasm)
   Genes: thiC

119. phosphomethylpyrimidine kinase, EC 2.7.4.7
   4-Amino-2-methyl-5-phosphomethylpyrimidine + ATP -> 2-Methyl-4-amino-5-hydroxymethylpyrimidine diphosphate + ADP  (cytoplasm)
   Genes: thiD

120. 2-Methyl-4-amino-5-hydroxymethylpyrimidine diphosphatase
   2-Methyl-4-amino-5-hydroxymethylpyrimidine diphosphate + H2O -> 4-Amino-2-methyl-5-phosphomethylpyrimidine + H+ + Phosphate  (cytoplasm)
   Genes: cof or nudJ

121. aspartate 1-decarboxylase, EC 4.1.1.11, 4.1.1.15
   L-Aspartate + H+ -> beta-Alanine + CO2  (cytoplasm)
   Genes: panD

122. pantothenate synthase, EC 6.3.2.1
   beta-Alanine + ATP + (R)-Pantoate -> AMP + H+ + (R)-Pantothenate + Diphosphate  (cytoplasm)
   Genes: panC

123. pantothenate kinase, EC 2.7.1.33
   ATP + (R)-Pantothenate -> D-4'-Phosphopantothenate + ADP + H+  (cytoplasm)
   Genes: coaA

124. phosphopantothenate-cysteine ligase, EC 6.3.2.5
   D-4'-Phosphopantothenate + CTP + L-Cysteine -> N-((R)-4-Phosphopantothenoyl)-L-cysteine + CMP + H+ + Diphosphate  (cytoplasm)
   Genes: dfp

125. phosphopantothenoylcysteine decarboxylase, EC 4.1.1.36
   N-((R)-4-Phosphopantothenoyl)-L-cysteine + H+ -> CO2 + Pantetheine 4'-phosphate  (cytoplasm)
   Genes: dfp

126. pantetheine-phosphate adenylyltransferase, EC 2.7.7.3
   ATP + H+ + Pantetheine 4'-phosphate -> Dephospho-CoA + Diphosphate  (cytoplasm)
   Genes: coaD

127. dephospho-CoA kinase, EC 2.7.1.24
   ATP + Dephospho-CoA -> ADP + CoA + H+  (cytoplasm)
   Genes: coaE

128. triphosphoribosyl-dephospho-CoA synthase, EC 2.4.2.52
   ATP + Dephospho-CoA -> 2'-(5''-triphosphoribosyl)-3'-dephospho-CoA + Adenine  (cytoplasm)
   Genes: citG

129. L-aspartate oxidase
   L-Aspartate + Ubiquinone-8 -> H+ + Iminoaspartate + Ubiquinol-8  (cytoplasm)
   Genes: nadB

130. quinolinate synthase, EC 2.5.1.72
   Dihydroxyacetone phosphate + Iminoaspartate -> 2 H2O + Phosphate + Quinolinate  (cytoplasm)
   Genes: nadA

131. nicotinate-nucleotide diphosphorylase (carboxylating), EC 2.4.2.19
   2 H+ + 5-Phospho-alpha-D-ribose 1-diphosphate + Quinolinate -> CO2 + Nicotinate D-ribonucleotide + Diphosphate  (cytoplasm)
   Genes: nadC

132. Nicotinate-nucleotide dimethylbenzimidazole phosphoribosyltransferase, EC 2.4.2.21
   5,6-Dimethylbenzimidazole + Nicotinate D-ribonucleotide -> N1-(5-Phospho-alpha-D-ribosyl)-5,6-dimethylbenzimidazole + H+ + Nicotinate  (cytoplasm)
   Genes: cobT

133. alpha-ribazole 5-phosphate phosphatase, EC 3.1.3.73
   N1-(5-Phospho-alpha-D-ribosyl)-5,6-dimethylbenzimidazole + H2O -> Phosphate + N1-(alpha-D-ribosyl)-5,6-dimethylbenzimidazole  (cytoplasm)
   Genes: cobC

134. Adenosylcobalamin 5'-phosphate synthase, EC 2.7.8.26
   Adenosine-GDP-cobinamide + N1-(alpha-D-ribosyl)-5,6-dimethylbenzimidazole -> Adenosylcobalamin + GMP + H+  (cytoplasm)
   Genes: cobS

135. cob(I)alamin adenosyltransferase, EC 2.5.1.17
   ATP + Cob(I)alamin + H+ <-> Adenosylcobalamin + Inorganic triphosphate  (cytoplasm)
   Genes: btuR

136. Cobinamide adenyltransferase, EC 2.5.1.17
   ATP + Cobinamide + H+ <-> Adenosyl cobinamide + Inorganic triphosphate  (cytoplasm)
   Genes: btuR

137. Adenosyl cobinamide kinase, EC 2.7.1.156
   Adenosyl cobinamide + ATP -> Adenosyl cobinamide phosphate + ADP + H+  (cytoplasm)
   Genes: cobU

138. Adenosyl cobinamide phosphate guanyltransferase, EC 2.7.7.62
   Adenosyl cobinamide phosphate + GTP + H+ -> Adenosine-GDP-cobinamide + Diphosphate  (cytoplasm)
   Genes: cobU

139. nicotinic acid mononucleotide pyrophosphorylase, EC 6.3.4.21
   ATP + H2O + Nicotinate + 5-Phospho-alpha-D-ribose 1-diphosphate -> ADP + Nicotinate D-ribonucleotide + Phosphate + Diphosphate  (cytoplasm)
   Genes: pncB

140. L-aspartate oxidase
   L-Aspartate + Menaquinone 8 -> H+ + Iminoaspartate + Menaquinol 8  (cytoplasm)
   Genes: nadB

141. L-aspartate oxidase, EC 1.5.99
   L-Aspartate + Fumarate -> H+ + Iminoaspartate + Succinate  (cytoplasm)
   Genes: nadB

142. L-aspartate oxidase, EC 1.4.3.16
   L-Aspartate + O2 -> Hydrogen peroxide + H+ + Iminoaspartate  (cytoplasm)
   Genes: nadB

143. Biotin sulfoxide reductase
   d-biotin d-sulfoxide + H+ + NADH -> Biotin + H2O + NAD+  (cytoplasm)
   Genes: bisC

144. Biotin sulfoxide reductase, EC 1.-.-.-
   d-biotin d-sulfoxide + H+ + NADPH -> Biotin + H2O + NADP+  (cytoplasm)
   Genes: bisC

145. Chorismate pyruvate lyase, EC 4.1.3.40
   chorismate -> 4-Hydroxybenzoate + Pyruvate  (cytoplasm)
   Genes: ubiC

146. cyclic pyranopterin monophosphate synthase, EC 4.1.99.18
   GTP + H2O -> cyclic pyranopterin monophosphate + Diphosphate  (cytoplasm)
   Genes: moaA and moaC

147. 3,4-Dihydroxy-2-butanone-4-phosphate synthase, EC 4.1.99.12
   D-Ribulose 5-phosphate -> 3,4-dihydroxy-2-butanone 4-phosphate + Formate + H+  (cytoplasm)
   Genes: ribB

148. riboflavin synthase, EC 2.5.1.78, 2.5.1.9
   4-(1-D-Ribitylamino)-5-aminouracil + 3,4-dihydroxy-2-butanone 4-phosphate -> 6,7-Dimethyl-8-(1-D-ribityl)lumazine + 2 H2O + Phosphate  (cytoplasm)
   Genes: ribC

149. riboflavin synthase, EC 2.5.1.9
   2 6,7-Dimethyl-8-(1-D-ribityl)lumazine -> 4-(1-D-Ribitylamino)-5-aminouracil + Riboflavin  (cytoplasm)
   Genes: ribE

150. flavin reductase, EC 1.5.1.30, 1.5.1.41
   H+ + NADPH + Riboflavin -> NADP+ + Reduced riboflavin  (cytoplasm)
   Genes: fre or (cysI and cysJ)

151. flavin reductase (NAD), EC 1.5.1.36, 1.5.1.41
   H+ + NADH + Riboflavin -> NAD+ + Reduced riboflavin  (cytoplasm)
   Genes: fre

152. riboflavin kinase, EC 2.7.1.26
   ATP + Riboflavin -> ADP + FMN + H+  (cytoplasm)
   Genes: ribF

153. FMN adenylyltransferase, EC 2.7.7.2
   ATP + FMN + H+ -> FAD + Diphosphate  (cytoplasm)
   Genes: ribF

154. FMN reductase, EC 1.5.1.-, 1.5.1.36, 1.5.1.39
   FMN + H+ + NADH -> Reduced FMN + NAD+  (cytoplasm)
   Genes: ssuE or fre

155. FMN reductase, EC 1.5.1.-, 1.5.1.38, 1.5.1.39
   FMN + H+ + NADPH -> Reduced FMN + NADP+  (cytoplasm)
   Genes: fre or ssuE or (cysI and cysJ)

156. 2,3-dihydroxybenzoylserine hydrolase
   2,3-dihydroxybenzoylserine + H2O -> 2,3-Dihydroxybenzoate + L-Serine  (cytoplasm)

157. 2,3-dihydro-2,3-dihydroxybenzoate dehydrogenase, EC 1.3.1.28
   2,3-Dihydro-2,3-dihydroxybenzoate + NAD+ <-> 2,3-Dihydroxybenzoate + H+ + NADH  (cytoplasm)
   Genes: entA

158. 2,3-dihydroxybenzoate adenylate synthase, EC 2.7.7.58
   2,3-Dihydroxybenzoate + ATP + H+ -> (2,3-Dihydroxybenzoyl)adenylate + Diphosphate  (cytoplasm)
   Genes: entE

159. enterochelin synthase
   3 (2,3-Dihydroxybenzoyl)adenylate + 3 L-seryl-AMP -> 6 AMP + Enterochelin + 9 H+  (cytoplasm)
   Genes: entD

160. (L-seryl)adenylate synthase
   ATP + H+ + L-Serine <-> Diphosphate + L-seryl-AMP  (cytoplasm)
   Genes: entF

161. 1-Deoxy-D-xylulose kinase, EC 2.7.1
   ATP + 1-deoxy-D-xylulose -> ADP + 1-deoxy-D-xylulose 5-phosphate + H+  (cytoplasm)
   Genes: xylB

162. Erythrose 4-phosphate dehydrogenase, EC 1.2.1.72
   D-Erythrose 4-phosphate + H2O + NAD+ <-> 4-Phospho-D-erythronate + 2 H+ + NADH  (cytoplasm)
   Genes: epd or gapA

163. Erythronate 4-phosphate (4per) dehydrogenase, EC 1.1.1.290
   4-Phospho-D-erythronate + NAD+ <-> H+ + NADH + 2-Oxo-3-hydroxy-4-phosphobutanoate  (cytoplasm)
   Genes: pdxB

164. FAD reductase, EC 1.5.1.36, 1.5.1.37, 1.5.1.45
   FAD + H+ + NADH -> FADH2 + NAD+  (cytoplasm)
   Genes: fre

165. FAD reductase, EC 1.5.1.30, 1.5.1.45
   FAD + H+ + NADPH -> FADH2 + NADP+  (cytoplasm)
   Genes: cysI and cysJ

166. GDP diphosphokinase, EC 2.7.6.5
   ATP + GDP -> AMP + H+ + Guanosine 3',5'-bis(diphosphate)  (cytoplasm)
   Genes: relA or spoT

167. guanosine-3',5'-bis(diphosphate) 3'-diphosphatase, EC 3.1.7.2
   H2O + Guanosine 3',5'-bis(diphosphate) -> GDP + Diphosphate  (cytoplasm)
   Genes: spoT

168. glutathione hydralase (periplasmic), EC 3.4.19, 3.4.19.13
   Reduced glutathione + H2O -> Cys-Gly + L-Glutamate  (periplasm)
   Genes: ggt

169. GTP cyclohydrolase I, EC 3.5.4.16
   GTP + H2O -> 2-Amino-4-hydroxy-6-(erythro-1,2,3-trihydroxypropyl)dihydropteridine triphosphate + Formate + H+  (cytoplasm)
   Genes: folE

170. 6-carboxy-5,6,7,8-tetrahydropterin synthase, EC 4.1.2.50
   2-Amino-4-hydroxy-6-(erythro-1,2,3-trihydroxypropyl)dihydropteridine triphosphate + H2O -> Acetaldehyde + 6-carboxy-5,6,7,8-tetrahydropterin + H+ + Inorganic triphosphate  (cytoplasm)
   Genes: queD

171. 7-deaza-7-carboxyguanine synthase, EC 4.3.99.3
   6-carboxy-5,6,7,8-tetrahydropterin + H+ -> 7-deaza-7-carboxyguanine + Ammonium  (cytoplasm)

172. 7-cyano-7-carbaguanine synthase, EC 6.3.4.20
   ATP + 7-deaza-7-carboxyguanine + Ammonium -> ADP + H2O + H+ + Phosphate + 7-cyano-7-carbaguanine  (cytoplasm)
   Genes: queC

173. 7-cyano-7-deazaguanine reductase, EC 1.7.1.13
   3 H+ + 2 NADPH + 7-cyano-7-carbaguanine -> 2 NADP+ + 7-aminomethyl-7-deazaguanine  (cytoplasm)
   Genes: queF

174. dihydroneopterin triphosphate 2'-epimerase, EC 5.1.99.
   2-Amino-4-hydroxy-6-(erythro-1,2,3-trihydroxypropyl)dihydropteridine triphosphate <-> dihydromonapterin-triphosphate  (cytoplasm)
   Genes: folX

175. Dihydroneopterin triphosphate pyrophosphatase, EC 3.6.1.67
   2-Amino-4-hydroxy-6-(erythro-1,2,3-trihydroxypropyl)dihydropteridine triphosphate + H2O -> Dihydroneopterin monophosphate + H+ + Diphosphate  (cytoplasm)
   Genes: mutT or nudB

176. Dihydroneopterin monophosphate dephosphorylase, EC 3.6.1, 3.6.1.-
   Dihydroneopterin monophosphate + H2O -> Dihydroneopterin + Phosphate  (cytoplasm)

177. dihydroneopterin aldolase reversible, EC 4.1.2.25
   Dihydroneopterin <-> 6-hydroxymethyl dihydropterin + Glycolaldehyde  (cytoplasm)
   Genes: folB

178. 6-hydroxymethyl-dihydropterin pyrophosphokinase, EC 2.7.6.3
   6-hydroxymethyl dihydropterin + ATP -> 6-hydroxymethyl-dihydropterin pyrophosphate + AMP + H+  (cytoplasm)
   Genes: folK

179. Dihydroneopterin epimerase
   Dihydroneopterin <-> Dihydromonapterin  (cytoplasm)
   Genes: folB

180. Dihydromonapterin reductase
   Dihydromonapterin + H+ + NADPH -> NADP+ + Tetrahydromonapterin  (cytoplasm)
   Genes: folM

181. GTP cyclohydrolase II (25drapp), EC 3.5.4.25
   GTP + 3 H2O -> 2,5-Diamino-6-(ribosylamino)-4-(3H)-pyrimidinone 5'-phosphate + Formate + 2 H+ + Diphosphate  (cytoplasm)
   Genes: ribA

182. diaminohydroxyphosphoribosylaminopryrimidine deaminase (25drapp), EC 3.5.4.26
   2,5-Diamino-6-(ribosylamino)-4-(3H)-pyrimidinone 5'-phosphate + H2O + H+ -> 5-Amino-6-(5'-phosphoribosylamino)uracil + Ammonium  (cytoplasm)
   Genes: ribD

183. 5-amino-6-(5-phosphoribosylamino)uracil reductase, EC 1.1.1.193
   5-Amino-6-(5'-phosphoribosylamino)uracil + H+ + NADPH -> 5-Amino-6-(5'-phosphoribitylamino)uracil + NADP+  (cytoplasm)
   Genes: ribD

184. pyrimidine phosphatase, EC 3.1.3.-, 3.1.3.104
   5-Amino-6-(5'-phosphoribitylamino)uracil + H2O -> 4-(1-D-Ribitylamino)-5-aminouracil + Phosphate  (cytoplasm)

185. GTP diphosphokinase, EC 2.7.6.5
   ATP + GTP -> AMP + Guanosine 3'-diphosphate 5'-triphosphate + H+  (cytoplasm)
   Genes: relA

186. guanosine 3'-diphosphate 5'-triphosphate 3'-diphosphatase, EC 3.1.7.2
   Guanosine 3'-diphosphate 5'-triphosphate + H2O -> GTP + Diphosphate  (cytoplasm)
   Genes: spoT

187. guanosine-5'-triphosphate,3'-diphosphate diphosphatase, EC 3.6.1.11, 3.6.1.40
   Guanosine 3'-diphosphate 5'-triphosphate + H2O -> H+ + Phosphate + Guanosine 3',5'-bis(diphosphate)  (cytoplasm)
   Genes: gpp

188. hydroxyethylthiazole kinase, EC 2.7.1.50
   4-Methyl-5-(2-hydroxyethyl)-thiazole + ATP -> 4-Methyl-5-(2-phosphoethyl)-thiazole + ADP + H+  (cytoplasm)
   Genes: thiM

189. hydroxymethylpyrimidine kinase (ATP), EC 2.7.1.49
   4-Amino-5-hydroxymethyl-2-methylpyrimidine + ATP -> 4-Amino-2-methyl-5-phosphomethylpyrimidine + ADP + H+  (cytoplasm)
   Genes: thiD or pdxK

190. isochorismate synthase, EC 5.4.4.2
   chorismate <-> Isochorismate  (cytoplasm)
   Genes: menF

191. isochorismatase, EC 3.3.2.1
   H2O + Isochorismate -> 2,3-Dihydro-2,3-dihydroxybenzoate + Pyruvate  (cytoplasm)
   Genes: entB

192. Lipoate-ATP adenylate transferase, EC 2.7.7.63, 6.3.1.20
   ATP + Lipoate -> lipoyl-AMP + Diphosphate  (cytoplasm)
   Genes: lplA

193. Lipoyl-adenylate protein ligase
   lipoyl-AMP -> AMP + lipoate (protein bound)  (cytoplasm)
   Genes: lplA

194. Lipoyl(octanoyl) transferase
   H+ + Octanoyl-ACP (n-C8:0ACP) -> acyl carrier protein + octanoate (protein bound)  (cytoplasm)
   Genes: lipB

195. Malonyl-CoA methyltransferase
   S-Adenosyl-L-methionine + Malonyl-CoA -> S-Adenosyl-L-homocysteine + malonyl-CoA methyl ester  (cytoplasm)
   Genes: bioC

196. 3-Oxo-glutaryl-[ACP] methyl ester synthase
   H+ + Malonyl-[acyl-carrier protein] + malonyl-CoA methyl ester -> CO2 + CoA + 3-Oxo-glutaryl-[acyl-carrier protein] methyl ester  (cytoplasm)
   Genes: fabH

197. 3-Oxo-glutaryl-[ACP] methyl ester reductase
   H+ + NADPH + 3-Oxo-glutaryl-[acyl-carrier protein] methyl ester -> 3-Hydroxyglutaryl-[acyl-carrier protein] methyl ester + NADP+  (cytoplasm)
   Genes: fabG

198. 3-Oxo-glutaryl-[ACP] methyl ester dehydratase, EC 4.2.1.59
   3-Hydroxyglutaryl-[acyl-carrier protein] methyl ester -> Enoylglutaryl-[acyl-carrier protein] methyl ester + H2O  (cytoplasm)
   Genes: fabZ

199. Enoylglutaryl-[ACP] methyl ester reductase, EC 1.3.1.10
   Enoylglutaryl-[acyl-carrier protein] methyl ester + H+ + NADPH -> Glutaryl-[acyl-carrier protein] methyl ester + NADP+  (cytoplasm)
   Genes: fabI

200. 3-Oxo-pimeloyl-[ACP] methyl ester synthase
   Glutaryl-[acyl-carrier protein] methyl ester + H+ + Malonyl-[acyl-carrier protein] -> acyl carrier protein + CO2 + 3-Oxo-pimeloyl-[acyl-carrier protein] methyl ester  (cytoplasm)
   Genes: fabB

201. 3-Oxo-pimeloyl-[ACP] methyl ester reductase
   H+ + NADPH + 3-Oxo-pimeloyl-[acyl-carrier protein] methyl ester -> 3-Hydroxypimeloyl-[acyl-carrier protein] methyl ester + NADP+  (cytoplasm)
   Genes: fabG

202. 3-Oxo-pimeloyl-[ACP] methyl ester dehydratase, EC 4.2.1.59
   3-Hydroxypimeloyl-[acyl-carrier protein] methyl ester -> Enoylpimeloyl-[acyl-carrier protein] methyl ester + H2O  (cytoplasm)
   Genes: fabZ

203. Enoylpimeloyl-[ACP] methyl ester reductase, EC 1.3.1.10
   Enoylpimeloyl-[acyl-carrier protein] methyl ester + H+ + NADPH -> NADP+ + Pimeloyl-[acyl-carrier protein] methyl ester  (cytoplasm)
   Genes: fabI

204. Pimeloyl-[ACP] methyl ester esterase, EC 3.1.1.85
   H2O + Pimeloyl-[acyl-carrier protein] methyl ester -> Methanol + Pimeloyl-[acyl-carrier protein]  (cytoplasm)
   Genes: bioH

205. 3-methyl-2-oxobutanoate hydroxymethyltransferase, EC 2.1.2.11
   3-Methyl-2-oxobutanoate + H2O + 5,10-Methylenetetrahydrofolate -> 2-Dehydropantoate + 5,6,7,8-Tetrahydrofolate  (cytoplasm)
   Genes: panB

206. 2-dehydropantoate 2-reductase, EC 1.1.1.169
   2-Dehydropantoate + H+ + NADPH -> NADP+ + (R)-Pantoate  (cytoplasm)
   Genes: panE or ilvC

207. NAD diphosphatase, EC 3.6.1.22, 3.6.1.9
   H2O + NAD+ -> AMP + 2 H+ + NMN  (cytoplasm)
   Genes: nudC or ligA

208. nicotinamide-nucleotide adenylyltransferase, EC 2.7.7.1, 2.7.7.18
   ATP + H+ + NMN -> NAD+ + Diphosphate  (cytoplasm)
   Genes: nadR or nadD

209. nicotinamide-nucleotide amidase, EC 3.5.1.42
   H2O + NMN -> Ammonium + Nicotinate D-ribonucleotide  (cytoplasm)

210. NMN nucleosidase, EC 3.2.2.14
   H2O + NMN -> H+ + Nicotinamide + alpha-D-Ribose 5-phosphate  (cytoplasm)

211. nicotinamidase, EC 3.5.1.19
   H2O + Nicotinamide -> Nicotinate + Ammonium  (cytoplasm)
   Genes: pncA

212. NAD kinase, EC 2.7.1.23
   ATP + NAD+ -> ADP + H+ + NADP+  (cytoplasm)
   Genes: nadK

213. NAD nucleosidase, EC 3.2.2.5, 3.2.2.6, 3.5.1.-
   H2O + NAD+ -> ADPribose + H+ + Nicotinamide  (cytoplasm)

214. NADP phosphatase, EC 3.1.3.-, 3.1.3.1, 3.1.3.2
   H2O + NADP+ -> NAD+ + Phosphate  (cytoplasm)

215. NAD synthase (nh3), EC 6.3.1.5, 6.3.5.1
   ATP + Deamino-NAD+ + Ammonium -> AMP + H+ + NAD+ + Diphosphate  (cytoplasm)
   Genes: nadE

216. Octanoate non-lipoylated apo domain ligase
   ATP + H+ + octanoate (n-C8:0) -> AMP + octanoate (protein bound) + Diphosphate  (cytoplasm)
   Genes: lplA

217. thiamine kinase, EC 2.7.1.89
   ATP + Thiamin -> ADP + H+ + Thiamin monophosphate  (cytoplasm)
   Genes: thiK

218. tyrosine lyase, EC 4.1.99.19
   S-Adenosyl-L-methionine + NADPH + L-Tyrosine -> p-Cresol + 5'-Deoxyadenosine + dehydroglycine + H+ + L-Methionine + NADP+  (cytoplasm)
   Genes: thiG

Genes: cof, nudJ, thrC, mtn, cobU, acpT, acpS, pabC, pabA, pabB, cobS, glyA, ltaE, bioA, ubiE, thiC, bioF, ribD, panD, nadB, moeA, mobA, mobB, bisC, bioB, btuR, queC, queF, ispE, ubiC, queD, moaA, moaC, hemF, hemN, ribB, bioD, entA, entE, folM, folA, folC, menA, menB, ybgC, folB, folP, folX, ispA, ispH, ubiG, mutT, nudB, coaE, panE, ilvC, dxr, dxs, xylB, epd, gapA, fabI, entD, fre, cysI, cysJ, frmA, hemH, ytfE, ribF, ssuE, hemL, relA, spoT, gshA, hemA, gltX, gor, ggt, gshB, folE, ribA, gpp, ubiA, cyoE, thiM, hemC, thiD, pdxK, folK, iscS, iscU, cyaY, iscA, menF, entB, idi, lplA, lipB, lipA, bioC, fldB, ispG, fldA, ispF, ispD, moaD, mocA, panB, mog, moaE, moeB, nudC, ligA, nadK, nadE, pncB, nadR, nadD, pncA, cobT, nadC, ispB, fabZ, fabG, fabH, serC, ubiF, ubiH, ubiD, ubiX, ubiB, fabB, panC, pdxH, pdxA, pdxJ, ybhA, pdxB, bioH, coaA, hemB, dfp, hemG, coaD, pdxY, yigL, nadA, ribC, ribE, cobC, sufB, sufC, sufD, sufE, sufS, sufA, menD, entF, yeiG, frmB, menH, cysG, menE, menC, thiF, thiH, thiI, thiS, thiK, thiL, thiE, citG, thiG, ispU, hemX, hemD, hemE

Subsystem: Cofactor and Prosthetic Group Biosynthesis